# Cardiolipin Biosynthesis CL(18:4(6Z,9Z,12Z,15Z)/18:1(9Z)/18:1(9Z)/22:5(7Z,10Z,13Z,16Z,19Z)) (SMP0219698)

Organism: Homo sapiens
Category: Metabolite Pathway / Metabolic

## Description
Cardiolipin (CL) is an important component of the inner mitochondrial membrane where it constitutes about 20% of the total lipid composition. It is essential for the optimal function of numerous enzymes that are involved in mitochondrial energy metabolism (Wikipedia). Cardiolipin biosynthesis occurs mainly in the mitochondria, but there also exists an alternative synthesis route for CDP-diacylglycerol that takes place in the endoplasmic reticulum. This second route may supplement this pathway. All membrane-localized enzymes are coloured dark green in the image. First, dihydroxyacetone phosphate (or glycerone phosphate) from glycolysis is used by the cytosolic enzyme glycerol-3-phosphate dehydrogenase [NAD(+)] to synthesize sn-glycerol 3-phosphate. Second, the mitochondrial outer membrane enzyme glycerol-3-phosphate acyltransferase esterifies an acyl-group to the sn-1 position of sn-glycerol 3-phosphate to form 1-acyl-sn-glycerol 3-phosphate (lysophosphatidic acid or LPA). Third, the enzyme 1-acyl-sn-glycerol-3-phosphate acyltransferase converts LPA into phosphatidic acid (PA or 1,2-diacyl-sn-glycerol 3-phosphate) by esterifying an acyl-group to the sn-2 position of the glycerol backbone. PA is then transferred to the inner mitochondrial membrane to continue cardiolipin synthesis. Fourth, magnesium-dependent phosphatidate cytidylyltransferase catalyzes the conversion of PA into CDP-diacylglycerol. Fifth, CDP-diacylglycerol--glycerol-3-phosphate 3-phosphatidyltransferase synthesizes phosphatidylglycerophosphate (PGP). Sixth, phosphatidylglycerophosphatase and protein-tyrosine phosphatase dephosphorylates PGP to form phosphatidylglycerol (PG). Last, cardiolipin synthase catalyzes the synthesis of cardiolipin by transferring a phosphatidyl group from a second CDP-diacylglycerol to PG. It requires a divalent metal cation cofactor.

## Reactions among these elements
1. Dihydroxyacetone phosphate + NADH => Glycerol 3-phosphate + NAD; catalysed by Glycerol-3-phosphate dehydrogenase [NAD(+)], cytoplasmic (GPD1)
2. Stearidonoyl-CoA + Glycerol 3-phosphate => Coenzyme A + LysoPA(18:4(6Z,9Z,12Z,15Z)/0:0); catalysed by Glycerol-3-phosphate acyltransferase (GPAM)

## Proteins
Glycerol-3-phosphate dehydrogenase [NAD(+)], cytoplasmic (GPD1, P21695); 1-Acyl-sn-glycerol-3-phosphate acyltransferase epsilon (AGPAT5, Q9NUQ2); Phosphatidate cytidylyltransferase 2 (CDS2, O95674); CDP-diacylglycerol--glycerol-3-phosphate 3-phosphatidyltransferase, mitochondrial (PGS1, Q32NB8); Phosphatidylglycerophosphatase and protein-tyrosine phosphatase 1 (PTPMT1, Q8WUK0); Cardiolipin synthase (CRLS1, Q9UJA2); Glycerol-3-phosphate acyltransferase

## Genes in the diagram
GPAM

## Metabolites
CDP-DG(18:1(9Z)/22:5(7Z,10Z,13Z,16Z,19Z)); Coenzyme A; Cytidine monophosphate; Cytidine triphosphate; Dihydroxyacetone phosphate; Glycerol 3-phosphate; Hydrogen Ion; LysoPA(18:4(6Z,9Z,12Z,15Z)/0:0); NAD; NADH; Oleoyl-CoA; PA(18:4(6Z,9Z,12Z,15Z)/18:1(9Z)); PG(16:0/16:0); Phosphate; Pyrophosphate; Stearidonoyl-CoA; Water

## References
PMID 16678169, PMID 21173190, PMID 22409430, PMID 18238778, PMID 16460752, PMID 24549054, PMID 7772607, PMID 14702039, PMID 17974005